SRR9220557.asm1 (Gibbons-Lab/2021_microbiome_course_data): genome-scale metabolic model of an organism or community that the file does not name
File SRR9220557.asm1.xml.gz in the GitHub repository Gibbons-Lab/2021_microbiome_course_data.
Description: This model was built with CarveMe version 1.5.1

The model has 1993 reactions, 1269 metabolites and 539 genes. Metabolites by compartment: cytosol 853, extracellular space 218, periplasm 198.
The model file names no subsystems; reactions are grouped by the subsystem or pathway that their identifiers have in BiGG, VMH, KEGG or MetaCyc, so a group may be only a fragment of its pathway.

Subsystems (reactions, genes):
- Exchange and demand reactions: 217, 0
- Transport, Inner Membrane: 178, 93
- Transport: 152, 127
- Cofactor and Prosthetic Group Biosynthesis: 92, 67
- Nucleotide Salvage Pathway: 91, 43
- Alternate Carbon Metabolism: 82, 68
- PHAs Metabolism: 82, 2
- Glycerophospholipid metabolism: 79, 7
- Transport, Outer Membrane Porin: 68, 1
- Fatty Acid Metabolism: 54, 12
- Cell Envelope Biosynthesis: 47, 24
- Transport, extracellular: 46, 27
- Amino Acid Metabolism: 42, 24
- Reactions with no subsystem: 42, 25
- Inorganic Ion Transport and Metabolism: 35, 34
- Membrane Lipid Metabolism: 34, 5
- Purine and Pyrimidine Biosynthesis: 29, 31
- Arginine and proline metabolism: 27, 19
- Glycolysis / Gluconeogenesis: 26, 27
- Methionine Metabolism: 25, 15
- Tyrosine, Tryptophan, and Phenylalanine Metabolism: 20, 24
- Valine, leucine, and isoleucine metabolism: 19, 16
- Threonine and Lysine Metabolism: 16, 21
- Cofactor and Prosthetic Group Metabolism: 16, 16
- Amino acids and related molecules: 15, 11
- Histidine metabolism: 14, 11
- Pentose phosphate pathway: 14, 13
- Cysteine Metabolism: 13, 14
- Butanoate metabolism: 13, 10
- Transport, Outer Membrane: 13, 0
- Glycine and Serine Metabolism: 12, 15
- Pyruvate metabolism: 12, 13
- Citric Acid Cycle: 12, 14
- Nucleotide Metabolism: 12, 12
- ATP-driven transport: 12, 14
- Starch and sucrose metabolism: 12, 11
- Folate Metabolism: 12, 11
- Purine metabolism: 11, 8
- Oxidative Phosphorylation: 11, 15
- Xenobiotic tolerance: 10, 1
- Murein Recycling: 9, 8
- Polyprenyl Metabolism: 8, 3
- Metabolite Repair: 8, 2
- Fatty acid activation: 7, 6
- Glutamate metabolism: 7, 13
- Fructose and mannose metabolism: 6, 2
- Carbohydrates and related molecules: 6, 5
- Pentose and glucuronate interconversions: 6, 2
- Nitrogen metabolism: 6, 4
- Glycine, serine and threonine metabolism: 6, 6
- Secondary transporters: 6, 3
- Lipid Metabolism: 6, 3
- Vitamins and Cofactor Biosynthesis: 6, 2
- Murein Biosynthesis: 5, 4
- Alanine and Aspartate Metabolism: 5, 10
- Folate biosynthesis: 5, 3
- Lysine metabolism: 4, 3
- Fatty Acid Degradation: 4, 7
- Thiamine metabolism: 4, 3
- Redox Metabolism: 4, 5
- Methylglyoxal Metabolism: 4, 6
- Aromatic Compound degradation: 4, 1
- Pyrimidine metabolism: 4, 3
- Glyoxylate and dicarboxylate metabolism: 4, 3
- Glyoxylate Metabolism: 4, 3
- Energy Production and Conversion: 4, 1
- Fatty acid synthesis: 4, 1
- Iron uptake and metabolism: 4, 1
- Xylan Metabolism: 4, 2
- Central Metabolism: 3, 3
- Transport, ABC system: 3, 5
- Amino acid metabolism: Valine, Leucine and Isoleucine biosynthesis: 3, 3
- Lysine biosynthesis: 3, 2
- Purine metabolism (De novo): 3, 4
- Transport of unknown mechanism: 3, 0
- Lipids: 3, 2
- Inositol phosphate metabolism: 3, 2
- Valine, leucine and isoleucine degradation: 3, 1
- Vitamin B6 metabolism: 3, 1
- Anaplerotic Reactions: 3, 4
- Nucleotides and nucleic acids: 3, 2
- Cell Wall/Membrane/Envelope Metabolism: 3, 2
- Selenoamino acid metabolism: 2, 2
- Stickland Reaction: 2, 2
- One carbon pool by folate: 2, 2
- NAD Metabolism: 2, 2
- Transport, solvent extrusion: 2, 2
- Cholesterol metabolism: 2, 2
- PEP-dependent transporter: 2, 1
- Galactose metabolism: 2, 2
- Lysine degradation: 2, 0
- Glucan Metabolism: 2, 2
- Terpenoid backbone biosynthesis: 2, 1
- Sulfur metabolism: 2, 0
- Nicotinate and nicotinamide metabolism: 2, 1
- Biomass and maintenance functions: 2, 1
- TCA cycle: 2, 3
- Inorganic polyphosphates metabolism: 2, 1
- Pantothenate and CoA biosynthesis: 1, 0
- Aminosugars metabolism: 1, 1
- Riboflavin metabolism: 1, 2
- Alternate Carbon, Butanediol Metabolism: 1, 1
- Nucleotides: 1, 1
- Coenzymes and prosthetic groups: 1, 1
- Amino acid metabolism: Cysteine and Methionine metabolism: 1, 2
- IMP Biosynthesis: 1, 2
- Glycerolipid metabolism: 1, 3
- Phenylalanine, tyrosine and tryptophan biosynthesis: 1, 2
- Cofactor and Prosthetic Group Biosynthesis, Pantothenate and CoA Biosynthesis: 1, 1
- Alanine, aspartate and glutamate metabolism: 1, 1
- Alternate Carbon and Nitrogen source, Amines and Polyamines Metabolism: 1, 0
- Cell Envelope Biosynthesis, Cellulose Metabolism: 1, 1
- Other Amino Acid Metabolism: 1, 2
- Other function: 1, 1
- Carbon metabolism: 1, 0
- Heavy Metal Tolerance: 1, 1
- Membrane bioenergetics: 1, 1
- Alternate Carbon and Nitrogen source, D Amino acids Metabolism: 1, 0
- Pyrimidine catabolism: 1, 2
- Methionine Salvage: 1, 0
- Putative Transporters: 1, 0
- Glutathione metabolism: 1, 1
- Phenylacetyl-CoA pathway: 1, 1
- Sulfite metabolism: 1, 0
- Citrate cycle (TCA cycle): 1, 1
- Fatty acid elongation: 1, 1
- L-alpha-aminoadipic acid (L-AAA) biosynthesis: 1, 0
- Laminarine Metabolism: 1, 2
- Alternate Carbon: 1, 1
- Cofactor biosynthesis: Folate biosynthesis: 1, 1
- Other: 1, 0
- Nitrite metabolism: 1, 1
- ORN transport: 1, 1
- Aromatic Compounds Degradation, Phenylacetyl CoA Catabolom: 1, 0
- Pyruvate metabolism/TCA Reactions: 1, 1
- Calvin cycle/Pentose phosphate pathway: 1, 1
- Propanoate metabolism: 1, 2
- CoA Biosynthesis: 1, 1
- Translation: 1, 2
- Pyridoxine Metabolism: 1, 0
- Raffinose Metabolism: 1, 1
- Alternate Carbon source: 1, 1
- Oxidoreduction of electron transfer metabolites: 1, 1
- MAL transport: 1, 0
- Sulfur Cysteine and methionine metabolism: 1, 0
- Tryptophan metabolism: 1, 4
- Aminosugar metabolism: 1, 1
- Peptidoglycan Metabolism: 1, 1
- Channel-type facilitator: 1, 1

Biomass reaction Biomass reaction: 0.000223 10-Formyltetrahydrofolate + 0.513689 L-Alanine + 0.000223 S-Adenosyl-L-methionine + 0.295792 L-Arginine + 0.241055 L-Asparagine + 0.241055 L-Aspartate + 54.1248 ATP + 0.005205 Calcium + 0.005205 Chloride + 0.000576 Coenzyme A + 0.0001 Co2+ + 0.133508 CTP + 0.000709 Copper + 0.09158 L-Cysteine + 0.026166 DATP + 0.027017 DCTP + 0.027017 DGTP + 0.026166 DTTP + 0.000223 Flavin adenine dinucleotide oxidized + 0.006715 Fe2+ + 0.007808 Iron (Fe3+) + 0.26316 L-Glutamine + 0.26316 L-Glutamate + 0.612638 Glycine + 0.215096 GTP + 48.6015 H2O + 0.094738 L-Histidine + 0.290529 L-Isoleucine + 0.195193 Potassium + 0.450531 L-Leucine + 0.343161 L-Lysine + 0.153686 L-Methionine + 0.008675 Magnesium + 0.000223 5,10-Methylenetetrahydrofolate + 0.000691 Manganese + 0.0001 Menaquinol 8 + 0.001831 Nicotinamide adenine dinucleotide + 0.000447 Nicotinamide adenine dinucleotide phosphate + 0.185265 L-Phenylalanine + 0.221055 L-Proline + 0.000223 Pyridoxal 5'-phosphate + 0.000223 Riboflavin C17H20N4O6 + 0.215792 L-Serine + 0.004338 Sulfate + 0.000223 5,6,7,8-Tetrahydrofolate + 0.000223 Thiamine diphosphate + 0.253687 L-Threonine + 0.056843 L-Tryptophan + 0.137896 L-Tyrosine + 0.1 Undecaprenyl-diphospho-N-acetylmuramoyl-(N-acetylglucosamine)-L-ala-D-glu-meso-2,6-diaminopimeloyl-D-ala-D-ala + 0.144104 UTP + 0.423162 L-Valine + 0.000341 Zinc => 53.95 ADP + 53.95 H+ + 53.9457 Phosphate + 0.773903 Diphosphate